ethanol degradation III in [Clostridium] innocuum
Subsystem of Clostridium_innocuum_HFG2 (aitorres2/Analysis-of-Metabolic-Interactions-in-a-Synthetic-Consortium-Including-Butyrogenic-Gut-Microbes), a genome-scale metabolic model of [Clostridium] innocuum. It holds 28 reactions and 1 gene.

1. 2,5-dioxopentanoate:NADP+ 5-oxidoreductase, EC 1.2.1.3, 1.1.1.70
   H2O + NADP + 2,5-Dioxopentanoate ⇌ 2 H+ + 2-Oxoglutarate + NADPH  (cytosol)
   Genes: contig_9_55984_54689

2. Acetaldehyde:NAD+ oxidoreductase, EC 1.2.1.3, 1.1.1.70
   H2O + NAD + Acetaldehyde → 2 H+ + NADH + Acetate  (cytosol)
   Genes: contig_9_55984_54689

3. Acetate:CoA ligase (AMP-forming), EC 6.2.1.1
   ATP + CoA + Acetate → PPi + H+ + AMP + Acetyl-CoA  (cytosol)

4. ATP:acetate adenylyltransferase, EC 6.2.1.1
   ATP + Acetate → PPi + Acetyl adenylate  (cytosol)

5. acetyl adenylate:CoA acetyltransferase, EC 6.2.1.1
   CoA + Acetyl adenylate → H+ + AMP + Acetyl-CoA  (cytosol)

6. 3-aminopropanal:NAD+ oxidoreductase, EC 1.2.1.3, 1.1.1.70
   2 H+ + NADH + beta-Alanine ⇌ H2O + NAD + 3-Aminopropanal  (cytosol)
   Genes: contig_9_55984_54689

7. D-Glyceraldehyde:NAD+ oxidoreductase, EC 1.2.1.3, 1.1.1.70
   H2O + NAD + D-Glyceraldehyde → 2 H+ + NADH + Glycerate  (cytosol)
   Genes: contig_9_55984_54689

8. 4-Aminobutyraldehyde:NAD+ oxidoreductase, EC 1.2.1.3, 1.1.1.70
   H2O + NADP + 4-Aminobutanal → 2 H+ + NADPH + GABA  (cytosol)
   Genes: contig_9_55984_54689

9. 4-aminobutanal:NAD+ 1-oxidoreductase, EC 1.2.1.3, 1.1.1.70
   H2O + NAD + 4-Aminobutanal → 2 H+ + NADH + GABA  (cytosol)
   Genes: contig_9_55984_54689

10. Indole-3-acetaldehyde:NAD+ oxidoreductase, EC 1.2.1.3, 1.1.1.70
   H2O + NAD + Indoleacetaldehyde ⇌ 2 H+ + NADH + Indoleacetate  (cytosol)
   Genes: contig_9_55984_54689

11. 2-Propyn-1-al:NAD+ oxidoreductase, EC 1.2.1.3, 1.1.1.70
   H2O + NAD + 2-Propyn-1-al ⇌ 2 H+ + NADH + Propynoate  (cytosol)
   Genes: contig_9_55984_54689

12. D-Glucuronolactone:NAD+ oxidoreductase, EC 1.2.1.3, 1.1.1.70
   2 H2O + NAD + Glucurone → 3 H+ + NADH + D-Glucarate  (cytosol)
   Genes: contig_9_55984_54689

13. 4-Trimethylammoniobutanal:NAD+ 1-oxidoreductase, EC 1.2.1.3, 1.1.1.70
   H2O + NAD + 4-Trimethylammoniobutanal ⇌ 2 H+ + NADH + gamma-butyrobetaine  (cytosol)
   Genes: contig_9_55984_54689

14. 3,4-Dihydroxyphenylacetaldehyde:NAD+ oxidoreductase, EC 1.2.1.3, 1.1.1.70
   H2O + NAD + Protocatechuatealdehyde ⇌ 2 H+ + NADH + Homoprotocatechuate  (cytosol)
   Genes: contig_9_55984_54689

15. (S)-Methylmalonate semialdehyde:NAD+ oxidoreductase, EC 1.2.1.3, 1.1.1.70
   H2O + NAD + 3-Oxo-2-methylpropanoate ⇌ 2 H+ + NADH + Methylmalonate  (cytosol)
   Genes: contig_9_55984_54689

16. Imidazole acetaldehyde:NAD+ oxidoreductase, EC 1.2.1.3, 1.1.1.70
   H2O + NAD + Imidazole acetaldehyde ⇌ 2 H+ + NADH + 4-Imidazoleacetate  (cytosol)
   Genes: contig_9_55984_54689

17. 3alpha,7alpha-Dihydroxy-5beta-cholestan-26-al:NAD+ oxidoreductase, EC 1.2.1.3, 1.1.1.70
   H2O + NAD + 3alpha,7alpha-Dihydroxy-5beta-cholestan-26-al ⇌ 2 H+ + NADH + 3alpha,7alpha-Dihydroxy-5beta-cholestanate  (cytosol)
   Genes: contig_9_55984_54689

18. 3,4-Dihydroxymandelaldehyde:NAD+ oxidoreductase, EC 1.2.1.3, 1.1.1.70
   H2O + NAD + 3,4-Dihydroxymandelaldehyde ⇌ 2 H+ + NADH + Dihydroxymandelic acid  (cytosol)
   Genes: contig_9_55984_54689

19. 3-Methoxy-4-hydroxyphenylglycolaldehyde:NAD+ oxidoreductase, EC 1.2.1.3, 1.1.1.70
   H2O + NAD + 3-Methoxy-4-hydroxyphenylglycolaldehyde ⇌ 2 H+ + NADH + Vanillylmandelic acid  (cytosol)
   Genes: contig_9_55984_54689

20. 5-Hydroxyindoleacetaldehyde:NAD+ oxidoreductase, EC 1.2.1.3, 1.1.1.70
   H2O + NAD + 5-Hydroxyindoleacetaldehyde ⇌ 2 H+ + NADH + 5-Hydroxyindoleacetate  (cytosol)
   Genes: contig_9_55984_54689

21. N4-Acetylaminobutanal:NAD+ oxidoreductase, EC 1.2.1.3, 1.1.1.70
   H2O + NAD + N4-Acetylaminobutanal ⇌ 2 H+ + NADH + 4-Acetamidobutanoate  (cytosol)
   Genes: contig_9_55984_54689

22. Chloroacetaldehyde:NAD+ oxidoreductase, EC 1.2.1.3, 1.1.1.70
   H2O + NAD + 2-Chloroethanal ⇌ 2 H+ + NADH + Chloroacetic acid  (cytosol)
   Genes: contig_9_55984_54689

23. Aldehyde:NAD+ oxidoreductase, EC 1.2.1.3, 1.1.1.70
   H2O + NAD + Perillaldehyde ⇌ 2 H+ + NADH + Perillic acid  (cytosol)
   Genes: contig_9_55984_54689

24. 1-octanal dehydrogenase (NAD+), EC 1.2.1.3, 1.1.1.70
   H2O + NAD + octanal ⇌ 2 H+ + NADH + octanoate  (cytosol)
   Genes: contig_9_55984_54689

25. fatty aldehyde dehydrogenase, EC 1.2.1.3, 1.1.1.70
   H2O + NAD + 1-Octanal ⇌ 2 H+ + NADH + octanoate  (cytosol)
   Genes: contig_9_55984_54689

26. aldehyde dehydrogenase, putative / antiquitin, putative, EC 1.2.1.3, 1.1.1.70
   H2O + NADP + Acetaldehyde → 2 H+ + NADPH + Acetate  (cytosol)
   Genes: contig_9_55984_54689

27. 3-Butyn-1-al:NAD+ oxidoreductase, EC 1.2.1.3, 1.1.1.70
   H2O + NAD + 3-Butyn-1-al ⇌ 2 H+ + NADH + 3-Butynoate  (cytosol)
   Genes: contig_9_55984_54689

28. ALDEHYDE DEHYDROGENASE, EC 1.2.1.3, 1.1.1.70
   H2O + NAD + 2-Oxopropanal → 2 H+ + Pyruvate + NADH  (cytosol)
   Genes: contig_9_55984_54689